hypotaurine degradation in an organism or community that the file does not name
Subsystem of L_lactis_NZ9000 (DriesClose/Validation-PaRMMoSaHN), a genome-scale metabolic model of an organism or community that the file does not name. It holds 24 reactions and 1 gene.

1. 2,5-dioxopentanoate:NADP+ 5-oxidoreductase, EC 1.2.1.3, 1.1.1.70
   H2O + NADP + 2,5-Dioxopentanoate <=> 2 H+ + 2-Oxoglutarate + NADPH  (cytosol)
   Genes: KDHFCO_12640

2. Acetaldehyde:NAD+ oxidoreductase, EC 1.2.1.3, 1.1.1.70
   H2O + NAD + Acetaldehyde => 2 H+ + NADH + Acetate  (cytosol)
   Genes: KDHFCO_12640

3. 3-aminopropanal:NAD+ oxidoreductase, EC 1.2.1.3, 1.1.1.70
   2 H+ + NADH + beta-Alanine <=> H2O + NAD + 3-Aminopropanal  (cytosol)
   Genes: KDHFCO_12640

4. D-Glyceraldehyde:NAD+ oxidoreductase, EC 1.2.1.3, 1.1.1.70
   H2O + NAD + D-Glyceraldehyde => 2 H+ + NADH + Glycerate  (cytosol)
   Genes: KDHFCO_12640

5. 4-Aminobutyraldehyde:NAD+ oxidoreductase, EC 1.2.1.3, 1.1.1.70
   H2O + NADP + 4-Aminobutanal => 2 H+ + NADPH + GABA  (cytosol)
   Genes: KDHFCO_12640

6. 4-aminobutanal:NAD+ 1-oxidoreductase, EC 1.2.1.3, 1.1.1.70
   H2O + NAD + 4-Aminobutanal => 2 H+ + NADH + GABA  (cytosol)
   Genes: KDHFCO_12640

7. Indole-3-acetaldehyde:NAD+ oxidoreductase, EC 1.2.1.3, 1.1.1.70
   H2O + NAD + Indoleacetaldehyde <=> 2 H+ + NADH + Indoleacetate  (cytosol)
   Genes: KDHFCO_12640

8. 2-Propyn-1-al:NAD+ oxidoreductase, EC 1.2.1.3, 1.1.1.70
   H2O + NAD + 2-Propyn-1-al <=> 2 H+ + NADH + Propynoate  (cytosol)
   Genes: KDHFCO_12640

9. D-Glucuronolactone:NAD+ oxidoreductase, EC 1.2.1.3, 1.1.1.70
   2 H2O + NAD + Glucurone => 3 H+ + NADH + D-Glucarate  (cytosol)
   Genes: KDHFCO_12640

10. 4-Trimethylammoniobutanal:NAD+ 1-oxidoreductase, EC 1.2.1.3, 1.1.1.70
   H2O + NAD + 4-Trimethylammoniobutanal <=> 2 H+ + NADH + gamma-butyrobetaine  (cytosol)
   Genes: KDHFCO_12640

11. 3,4-Dihydroxyphenylacetaldehyde:NAD+ oxidoreductase, EC 1.2.1.3, 1.1.1.70
   H2O + NAD + Protocatechuatealdehyde <=> 2 H+ + NADH + Homoprotocatechuate  (cytosol)
   Genes: KDHFCO_12640

12. (S)-Methylmalonate semialdehyde:NAD+ oxidoreductase, EC 1.2.1.3, 1.1.1.70
   H2O + NAD + 3-Oxo-2-methylpropanoate <=> 2 H+ + NADH + Methylmalonate  (cytosol)
   Genes: KDHFCO_12640

13. Imidazole acetaldehyde:NAD+ oxidoreductase, EC 1.2.1.3, 1.1.1.70
   H2O + NAD + Imidazole acetaldehyde <=> 2 H+ + NADH + 4-Imidazoleacetate  (cytosol)
   Genes: KDHFCO_12640

14. 3alpha,7alpha-Dihydroxy-5beta-cholestan-26-al:NAD+ oxidoreductase, EC 1.2.1.3, 1.1.1.70
   H2O + NAD + 3alpha,7alpha-Dihydroxy-5beta-cholestan-26-al <=> 2 H+ + NADH + 3alpha,7alpha-Dihydroxy-5beta-cholestanate  (cytosol)
   Genes: KDHFCO_12640

15. 3,4-Dihydroxymandelaldehyde:NAD+ oxidoreductase, EC 1.2.1.3, 1.1.1.70
   H2O + NAD + 3,4-Dihydroxymandelaldehyde <=> 2 H+ + NADH + Dihydroxymandelic acid  (cytosol)
   Genes: KDHFCO_12640

16. 3-Methoxy-4-hydroxyphenylglycolaldehyde:NAD+ oxidoreductase, EC 1.2.1.3, 1.1.1.70
   H2O + NAD + 3-Methoxy-4-hydroxyphenylglycolaldehyde <=> 2 H+ + NADH + Vanillylmandelic acid  (cytosol)
   Genes: KDHFCO_12640

17. 5-Hydroxyindoleacetaldehyde:NAD+ oxidoreductase, EC 1.2.1.3, 1.1.1.70
   H2O + NAD + 5-Hydroxyindoleacetaldehyde <=> 2 H+ + NADH + 5-Hydroxyindoleacetate  (cytosol)
   Genes: KDHFCO_12640

18. N4-Acetylaminobutanal:NAD+ oxidoreductase, EC 1.2.1.3, 1.1.1.70
   H2O + NAD + N4-Acetylaminobutanal <=> 2 H+ + NADH + 4-Acetamidobutanoate  (cytosol)
   Genes: KDHFCO_12640

19. Chloroacetaldehyde:NAD+ oxidoreductase, EC 1.2.1.3, 1.1.1.70
   H2O + NAD + 2-Chloroethanal <=> 2 H+ + NADH + Chloroacetic acid  (cytosol)
   Genes: KDHFCO_12640

20. Aldehyde:NAD+ oxidoreductase, EC 1.2.1.3, 1.1.1.70
   H2O + NAD + Perillaldehyde <=> 2 H+ + NADH + Perillic acid  (cytosol)
   Genes: KDHFCO_12640

21. 1-octanal dehydrogenase (NAD+), EC 1.2.1.3, 1.1.1.70
   H2O + NAD + octanal <=> 2 H+ + NADH + octanoate  (cytosol)
   Genes: KDHFCO_12640

22. fatty aldehyde dehydrogenase, EC 1.2.1.3, 1.1.1.70
   H2O + NAD + 1-Octanal <=> 2 H+ + NADH + octanoate  (cytosol)
   Genes: KDHFCO_12640

23. 3-Butyn-1-al:NAD+ oxidoreductase, EC 1.2.1.3, 1.1.1.70
   H2O + NAD + 3-Butyn-1-al <=> 2 H+ + NADH + 3-Butynoate  (cytosol)
   Genes: KDHFCO_12640

24. ALDEHYDE DEHYDROGENASE, EC 1.2.1.3, 1.1.1.70
   H2O + NAD + 2-Oxopropanal => 2 H+ + Pyruvate + NADH  (cytosol)
   Genes: KDHFCO_12640